Transport, extracellular in Blautia nov ERR1022426 (part 2 of 2)
Subsystem of AGORA2 Blautia nov ERR1022426, a genome-scale metabolic model of Blautia nov ERR1022426, version 2.01. It holds 119 reactions and 127 genes.

53. Glycyl-L-phenylalanine transport via ABC system (GLYPHEabc)
   ATP [cytosol] + Glycylphenylalanine [extracellular space] + Water [cytosol] => ADP [cytosol] + Glycylphenylalanine [cytosol] + proton [cytosol] + hydrogenphosphate [cytosol]
   Genes: (ERR1022426.contigs.RAST.CDS.642 or ERR1022426.contigs.RAST.CDS.1503 or ERR1022426.contigs.RAST.CDS.2339) or (ERR1022426.contigs.RAST.CDS.2346 or ERR1022426.contigs.RAST.CDS.1501) or (ERR1022426.contigs.RAST.CDS.2344 or ERR1022426.contigs.RAST.CDS.1502 or ERR1022426.contigs.RAST.CDS.641 or ERR1022426.contigs.RAST.CDS.2340) or (ERR1022426.contigs.RAST.CDS.2345 or ERR1022426.contigs.RAST.CDS.2341 or ERR1022426.contigs.RAST.CDS.1499 or ERR1022426.contigs.RAST.CDS.1603)

54. Glycyl-L-proline transport via ABC system (GLYPROabc)
   ATP [cytosol] + Glycylproline [extracellular space] + Water [cytosol] => ADP [cytosol] + Glycylproline [cytosol] + proton [cytosol] + hydrogenphosphate [cytosol]
   Genes: (ERR1022426.contigs.RAST.CDS.2339 or ERR1022426.contigs.RAST.CDS.1503 or ERR1022426.contigs.RAST.CDS.642) or (ERR1022426.contigs.RAST.CDS.1501 or ERR1022426.contigs.RAST.CDS.2346) or (ERR1022426.contigs.RAST.CDS.2344 or ERR1022426.contigs.RAST.CDS.2340 or ERR1022426.contigs.RAST.CDS.1502 or ERR1022426.contigs.RAST.CDS.641) or (ERR1022426.contigs.RAST.CDS.1499 or ERR1022426.contigs.RAST.CDS.2341 or ERR1022426.contigs.RAST.CDS.1603 or ERR1022426.contigs.RAST.CDS.2345)

55. Glycyl-L-tyrosine transport via ABC system (GLYTYRabc)
   ATP [cytosol] + Glycyl-L-tyrosine [extracellular space] + Water [cytosol] => ADP [cytosol] + Glycyl-L-tyrosine [cytosol] + proton [cytosol] + hydrogenphosphate [cytosol]
   Genes: (ERR1022426.contigs.RAST.CDS.642 or ERR1022426.contigs.RAST.CDS.1503 or ERR1022426.contigs.RAST.CDS.2339) or (ERR1022426.contigs.RAST.CDS.1501 or ERR1022426.contigs.RAST.CDS.2346) or (ERR1022426.contigs.RAST.CDS.2344 or ERR1022426.contigs.RAST.CDS.2340 or ERR1022426.contigs.RAST.CDS.641 or ERR1022426.contigs.RAST.CDS.1502) or (ERR1022426.contigs.RAST.CDS.1499 or ERR1022426.contigs.RAST.CDS.2341 or ERR1022426.contigs.RAST.CDS.1603 or ERR1022426.contigs.RAST.CDS.2345)

56. H2O Transport via Diffusion (H2Ot)
   Water [extracellular space] <=> Water [cytosol]

57. hydrogen transport (H2td)
   Hydrogen [cytosol] <=> Hydrogen [extracellular space]

58. Heme transport via ABC system (HEMEti), EC 3.6.3.41
   ATP [cytosol] + Water [cytosol] + Protoheme [extracellular space] => ADP [cytosol] + proton [cytosol] + Protoheme [cytosol] + hydrogenphosphate [cytosol]

59. Mercury (Hg+2) ABC transporter (HG2abc)
   ATP [cytosol] + Water [cytosol] + Hg2+ [cytosol] => ADP [cytosol] + proton [cytosol] + Hg2+ [extracellular space] + hydrogenphosphate [cytosol]
   Genes: ERR1022426.contigs.RAST.CDS.1780 or ERR1022426.contigs.RAST.CDS.1964 or ERR1022426.contigs.RAST.CDS.3449 or ERR1022426.contigs.RAST.CDS.3306 or ERR1022426.contigs.RAST.CDS.3308

60. L-histidine transport via ABC system (HISabc), EC 3.6.3.21
   ATP [cytosol] + Water [cytosol] + L-histidine [extracellular space] => ADP [cytosol] + proton [cytosol] + L-histidine [cytosol] + hydrogenphosphate [cytosol]
   Genes: ERR1022426.contigs.RAST.CDS.1996

61. Hypoxanthine Transport (HYXNt)
   Hypoxanthine [extracellular space] <=> Hypoxanthine [cytosol]
   Genes: ERR1022426.contigs.RAST.CDS.390 or ERR1022426.contigs.RAST.CDS.1709

62. L-isoleucine transport via ABC system (ILEabc)
   ATP [cytosol] + Water [cytosol] + L-isoleucine [extracellular space] => ADP [cytosol] + proton [cytosol] + L-isoleucine [cytosol] + hydrogenphosphate [cytosol]
   Genes: ERR1022426.contigs.RAST.CDS.3561 or ERR1022426.contigs.RAST.CDS.3557 or ERR1022426.contigs.RAST.CDS.3559 or ERR1022426.contigs.RAST.CDS.3560 or ERR1022426.contigs.RAST.CDS.3558

63. L-isoleucine reversible transport via proton symport (ILEt2r)
   proton [extracellular space] + L-isoleucine [extracellular space] <=> proton [cytosol] + L-isoleucine [cytosol]
   Genes: ERR1022426.contigs.RAST.CDS.2913

64. L-leucine transport via ABC system (LEUabc)
   ATP [cytosol] + Water [cytosol] + L-leucine [extracellular space] => ADP [cytosol] + proton [cytosol] + L-leucine [cytosol] + hydrogenphosphate [cytosol]
   Genes: ERR1022426.contigs.RAST.CDS.3561 or ERR1022426.contigs.RAST.CDS.3557 or ERR1022426.contigs.RAST.CDS.3559 or ERR1022426.contigs.RAST.CDS.3560 or ERR1022426.contigs.RAST.CDS.3558

65. L-leucine reversible transport via proton symport (LEUt2r)
   proton [extracellular space] + L-leucine [extracellular space] <=> proton [cytosol] + L-leucine [cytosol]
   Genes: ERR1022426.contigs.RAST.CDS.2913

66. L-Lactate Reversible Transport via Proton Symport (L_LACt2r)
   proton [extracellular space] + L-lactate [extracellular space] <=> proton [cytosol] + L-lactate [cytosol]

67. maltohexaose transport via ABC system (MALTHXabc)
   ATP [cytosol] + Water [cytosol] + Maltohexaose [extracellular space] => ADP [cytosol] + proton [cytosol] + Maltohexaose [cytosol] + hydrogenphosphate [cytosol]
   Genes: (ERR1022426.contigs.RAST.CDS.3512 or ERR1022426.contigs.RAST.CDS.2028) or ERR1022426.contigs.RAST.CDS.2027

68. Maltotriose transport via ABC system (MALTTRabc), EC 3.6.3
   ATP [cytosol] + Water [cytosol] + maltotriose [extracellular space] => ADP [cytosol] + proton [cytosol] + maltotriose [cytosol] + hydrogenphosphate [cytosol]
   Genes: unknown gene and (ERR1022426.contigs.RAST.CDS.2028 or ERR1022426.contigs.RAST.CDS.3512) and ERR1022426.contigs.RAST.CDS.2027 and unknown gene

69. maltose transport via ABC system (MALTabc), EC 3.6.3.19
   ATP [cytosol] + Water [cytosol] + Maltose [extracellular space] => ADP [cytosol] + proton [cytosol] + Maltose [cytosol] + hydrogenphosphate [cytosol]
   Genes: ((ERR1022426.contigs.RAST.CDS.2769 or ERR1022426.contigs.RAST.CDS.2217 or ERR1022426.contigs.RAST.CDS.1824 or ERR1022426.contigs.RAST.CDS.972) and (ERR1022426.contigs.RAST.CDS.973 or ERR1022426.contigs.RAST.CDS.2768) and (ERR1022426.contigs.RAST.CDS.2770 or ERR1022426.contigs.RAST.CDS.2216 or ERR1022426.contigs.RAST.CDS.3513 or ERR1022426.contigs.RAST.CDS.971)) or ERR1022426.contigs.RAST.CDS.3446 or (unknown gene and ERR1022426.contigs.RAST.CDS.2027 and (ERR1022426.contigs.RAST.CDS.3512 or ERR1022426.contigs.RAST.CDS.2028))

70. maltose transport via PEP:Pyr PTS (MALTpts)
   Maltose [extracellular space] + Phosphoenolpyruvate [cytosol] => Maltose 6-phosphate [cytosol] + Pyruvate [cytosol]
   Genes: ERR1022426.contigs.RAST.CDS.1427 and unknown gene and ERR1022426.contigs.RAST.CDS.1427 and (ERR1022426.contigs.RAST.CDS.3072 or ERR1022426.contigs.RAST.CDS.2535)

71. D-mannose transport via PEP:Pyr PTS (MANpts)
   D-Mannose [extracellular space] + Phosphoenolpyruvate [cytosol] => D-Mannose 6-phosphate [cytosol] + Pyruvate [cytosol]
   Genes: ERR1022426.contigs.RAST.CDS.2467 or (unknown gene and ERR1022426.contigs.RAST.CDS.2468 and unknown gene and (ERR1022426.contigs.RAST.CDS.2535 or ERR1022426.contigs.RAST.CDS.3072) and ERR1022426.contigs.RAST.CDS.2469)

72. L-methionyl-L-alanine transport via ABC system (METALAabc)
   ATP [cytosol] + Water [cytosol] + L-methionyl-L-alanine [extracellular space] => ADP [cytosol] + proton [cytosol] + L-methionyl-L-alanine [cytosol] + hydrogenphosphate [cytosol]
   Genes: (ERR1022426.contigs.RAST.CDS.642 or ERR1022426.contigs.RAST.CDS.1503 or ERR1022426.contigs.RAST.CDS.2339) or (ERR1022426.contigs.RAST.CDS.2346 or ERR1022426.contigs.RAST.CDS.1501) or (ERR1022426.contigs.RAST.CDS.2344 or ERR1022426.contigs.RAST.CDS.2340 or ERR1022426.contigs.RAST.CDS.641 or ERR1022426.contigs.RAST.CDS.1502) or (ERR1022426.contigs.RAST.CDS.2345 or ERR1022426.contigs.RAST.CDS.1499 or ERR1022426.contigs.RAST.CDS.2341 or ERR1022426.contigs.RAST.CDS.1603)

73. L-methionine reversible transport via proton symport (METt2r)
   proton [extracellular space] + L-methionine [extracellular space] <=> proton [cytosol] + L-methionine [cytosol]

74. Menaquinone secretion (menaquinone 7) (MK7te)
   Menaquinone 7 [extracellular space] => Menaquinone 7 [cytosol]

75. mannitol transport via PEP:Pyr PTS (MNLpts)
   D-Mannitol [extracellular space] + Phosphoenolpyruvate [cytosol] => D-Mannitol 1-phosphate [cytosol] + Pyruvate [cytosol]
   Genes: unknown gene and (ERR1022426.contigs.RAST.CDS.2535 or ERR1022426.contigs.RAST.CDS.3072) and unknown genes

76. manganese transport in via proton symport (MNt2)
   proton [extracellular space] + Mn2+ [extracellular space] => proton [cytosol] + Mn2+ [cytosol]

77. molybdate transport via ABC system (MOBDabc), EC 3.6.3.29
   ATP [cytosol] + Water [cytosol] + Molybdate [extracellular space] => ADP [cytosol] + proton [cytosol] + Molybdate [cytosol] + hydrogenphosphate [cytosol]
   Genes: ERR1022426.contigs.RAST.CDS.3440

78. Sodium Proton Antiporter (H:Na Is 1:1) (NAt3_1)
   proton [extracellular space] + Sodium [cytosol] <=> proton [cytosol] + Sodium [extracellular space]
   Genes: ERR1022426.contigs.RAST.CDS.316 or (ERR1022426.contigs.RAST.CDS.316 and ERR1022426.contigs.RAST.CDS.784)

79. Transport of Ammonium ion (NH4tb), EC 3.2.1.18
   Ammonium [extracellular space] <=> Ammonium [cytosol]

80. nitrite transport in via proton symport, reversible (NO2t2r)
   proton [extracellular space] + Nitrite [extracellular space] <=> proton [cytosol] + Nitrite [cytosol]
   Genes: ERR1022426.contigs.RAST.CDS.2579

81. O2 transport in via diffusion (O2t5i)
   O2 [extracellular space] => O2 [cytosol]

82. Lead (Pb+2) ABC transporter (PBt)
   ATP [cytosol] + Water [cytosol] + Lead [cytosol] => ADP [cytosol] + proton [cytosol] + Lead [extracellular space] + hydrogenphosphate [cytosol]
   Genes: ERR1022426.contigs.RAST.CDS.3308 or ERR1022426.contigs.RAST.CDS.3306 or ERR1022426.contigs.RAST.CDS.3449 or ERR1022426.contigs.RAST.CDS.1964 or ERR1022426.contigs.RAST.CDS.1780

83. L-phenylalanine reversible transport via proton symport (PHEt2r)
   proton [extracellular space] + L-phenylalanine [extracellular space] <=> proton [cytosol] + L-phenylalanine [cytosol]

84. phosphate transport via ABC system (PIabc), EC 3.6.3.27
   ATP [cytosol] + Water [cytosol] + hydrogenphosphate [extracellular space] => ADP [cytosol] + proton [cytosol] + 2 hydrogenphosphate [cytosol]
   Genes: ERR1022426.contigs.RAST.CDS.685 and ERR1022426.contigs.RAST.CDS.683 and ERR1022426.contigs.RAST.CDS.686 and ERR1022426.contigs.RAST.CDS.684

85. PIt7ir
   3 Sodium [extracellular space] + hydrogenphosphate [extracellular space] => 3 Sodium [cytosol] + hydrogenphosphate [cytosol]
   Genes: ERR1022426.contigs.RAST.CDS.3760 or ERR1022426.contigs.RAST.CDS.3204

86. proline transporter (PROt4r)
   Sodium [extracellular space] + L-proline [extracellular space] <=> Sodium [cytosol] + L-proline [cytosol]
   Genes: ERR1022426.contigs.RAST.CDS.1607

87. Putrescine-ABC transport (PTRCabc), EC 3.6.3.31
   ATP [cytosol] + Water [cytosol] + Putrescine [extracellular space] => ADP [cytosol] + proton [cytosol] + hydrogenphosphate [cytosol] + Putrescine [cytosol]
   Genes: unknown genes and ERR1022426.contigs.RAST.CDS.2530 and (ERR1022426.contigs.RAST.CDS.2532 or ERR1022426.contigs.RAST.CDS.2529) and unknown gene and (ERR1022426.contigs.RAST.CDS.2528 or ERR1022426.contigs.RAST.CDS.2531) and (ERR1022426.contigs.RAST.CDS.2534 or ERR1022426.contigs.RAST.CDS.2533)

88. riboflavin transport in via proton symport reversible (RIBFLVt2r)
   proton [extracellular space] + Riboflavin [extracellular space] <=> proton [cytosol] + Riboflavin [cytosol]
   Genes: ERR1022426.contigs.RAST.CDS.1282

89. salicin transport via PEP:Pyr PTS (SALCpts)
   Phosphoenolpyruvate [cytosol] + Salicin [extracellular space] => Pyruvate [cytosol] + Salicin 6-phosphate [cytosol]
   Genes: (ERR1022426.contigs.RAST.CDS.3072 or ERR1022426.contigs.RAST.CDS.2535) and ERR1022426.contigs.RAST.CDS.2883 and ERR1022426.contigs.RAST.CDS.2883 and unknown gene and ERR1022426.contigs.RAST.CDS.2883

90. D sorbitol transport via PEPPyr PTS (SBTpts)
   Phosphoenolpyruvate [cytosol] + D-glucitol [extracellular space] => Pyruvate [cytosol] + D-Sorbitol 6-phosphate [cytosol]
   Genes: unknown gene and (ERR1022426.contigs.RAST.CDS.3072 or ERR1022426.contigs.RAST.CDS.2535) and unknown genes

91. L-serine reversible transport via proton symport (SERt2r)
   proton [extracellular space] + L-serine [extracellular space] <=> proton [cytosol] + L-serine [cytosol]

92. Siroheme transport via ABC system (SHEMEabc)
   ATP [cytosol] + Water [cytosol] + Siroheme [extracellular space] => ADP [cytosol] + proton [cytosol] + hydrogenphosphate [cytosol] + Siroheme [cytosol]

93. sulfate transport in via proton symport (SO4t2)
   proton [extracellular space] + sulfate [extracellular space] <=> proton [cytosol] + sulfate [cytosol]
   Genes: ERR1022426.contigs.RAST.CDS.340

94. spermidine transport via ABC system (SPMDabc), EC 3.6.3.31
   ATP [cytosol] + Water [cytosol] + Spermidine [extracellular space] => ADP [cytosol] + proton [cytosol] + hydrogenphosphate [cytosol] + Spermidine [cytosol]
   Genes: (ERR1022426.contigs.RAST.CDS.2534 or ERR1022426.contigs.RAST.CDS.2533) and (ERR1022426.contigs.RAST.CDS.2531 or ERR1022426.contigs.RAST.CDS.2528) and unknown gene and (ERR1022426.contigs.RAST.CDS.2532 or ERR1022426.contigs.RAST.CDS.2529) and ERR1022426.contigs.RAST.CDS.2530 and unknown genes

95. stachyose transport via ABC system (import) (STYSabc)
   ATP [cytosol] + Water [cytosol] + Stachyose [extracellular space] => ADP [cytosol] + proton [cytosol] + hydrogenphosphate [cytosol] + Stachyose [cytosol]

96. succinate transport via proton symport (SUCCt2r)
   proton [extracellular space] + Succinate [extracellular space] <=> proton [cytosol] + Succinate [cytosol]

97. sucrose transport via PEP:Pyr PTS (SUCpts), EC 2.7.1.69
   Phosphoenolpyruvate [cytosol] + Sucrose [extracellular space] => Pyruvate [cytosol] + Sucrose 6-phosphate [cytosol]
   Genes: (ERR1022426.contigs.RAST.CDS.2535 or ERR1022426.contigs.RAST.CDS.3072) and ERR1022426.contigs.RAST.CDS.996 and ERR1022426.contigs.RAST.CDS.996 and unknown gene

98. sulfate transport via ABC system (SULabc), EC 3.6.3.25
   ATP [cytosol] + Water [cytosol] + sulfate [extracellular space] => ADP [cytosol] + proton [cytosol] + hydrogenphosphate [cytosol] + sulfate [cytosol]
   Genes: ERR1022426.contigs.RAST.CDS.292 and ERR1022426.contigs.RAST.CDS.290 and (ERR1022426.contigs.RAST.CDS.291 or ERR1022426.contigs.RAST.CDS.288) and (ERR1022426.contigs.RAST.CDS.1942 or ERR1022426.contigs.RAST.CDS.289)

99. Thiamine Transport in via Proton Antiport (THMt3)
   proton [cytosol] + Thiamin [extracellular space] <=> proton [extracellular space] + Thiamin [cytosol]
   Genes: ERR1022426.contigs.RAST.CDS.2780

100. trehalose transport via PEP:Pyr PTS (TREpts), EC 2.7.1.69
   Phosphoenolpyruvate [cytosol] + Trehalose [extracellular space] => Pyruvate [cytosol] + alpha,alpha-Trehalose 6-phosphate [cytosol]
   Genes: ERR1022426.contigs.RAST.CDS.816 and ERR1022426.contigs.RAST.CDS.816 and (ERR1022426.contigs.RAST.CDS.3072 or ERR1022426.contigs.RAST.CDS.2535) and unknown gene

101. thiosulfate transport via ABC system (TSULabc), EC 3.6.3.25
   ATP [cytosol] + Water [cytosol] + thiosulfate(2-) [extracellular space] => ADP [cytosol] + proton [cytosol] + hydrogenphosphate [cytosol] + thiosulfate(2-) [cytosol]
   Genes: (ERR1022426.contigs.RAST.CDS.1942 or ERR1022426.contigs.RAST.CDS.289) or ERR1022426.contigs.RAST.CDS.292

102. L-tyrosine reversible transport via proton symport (TYRt2r)
   proton [extracellular space] + L-tyrosine [extracellular space] <=> proton [cytosol] + L-tyrosine [cytosol]

103. uracil transport in via proton symport reversible (URAt2r)
   proton [extracellular space] + uracil [extracellular space] <=> proton [cytosol] + uracil [cytosol]
   Genes: ERR1022426.contigs.RAST.CDS.2780 or ERR1022426.contigs.RAST.CDS.2104

104. L-valine transport via ABC system (VALabc)
   ATP [cytosol] + Water [cytosol] + L-valine [extracellular space] => ADP [cytosol] + proton [cytosol] + hydrogenphosphate [cytosol] + L-valine [cytosol]
   Genes: ERR1022426.contigs.RAST.CDS.3561 or ERR1022426.contigs.RAST.CDS.3557 or ERR1022426.contigs.RAST.CDS.3559 or ERR1022426.contigs.RAST.CDS.3560 or ERR1022426.contigs.RAST.CDS.3558

105. L-valine reversible transport via proton symport (VALt2r)
   proton [extracellular space] + L-valine [extracellular space] <=> proton [cytosol] + L-valine [cytosol]
   Genes: ERR1022426.contigs.RAST.CDS.2913

106. D-xylose transport via ABC system (XYLabc)
   ATP [cytosol] + Water [cytosol] + aldehydo-D-xylose [extracellular space] => ADP [cytosol] + proton [cytosol] + hydrogenphosphate [cytosol] + aldehydo-D-xylose [cytosol]
   Genes: unknown gene and ERR1022426.contigs.RAST.CDS.3627 and unknown gene

107. D-Xylose Reversible Transport (XYLt)
   aldehydo-D-xylose [extracellular space] <=> aldehydo-D-xylose [cytosol]
   Genes: ERR1022426.contigs.RAST.CDS.3353 or ERR1022426.contigs.RAST.CDS.2038 or ERR1022426.contigs.RAST.CDS.2039 or ERR1022426.contigs.RAST.CDS.2689

108. zinc transport via ABC system (ZNabc), EC 3.6.3.5
   ATP [cytosol] + Water [cytosol] + Zinc [extracellular space] => ADP [cytosol] + proton [cytosol] + hydrogenphosphate [cytosol] + Zinc [cytosol]
   Genes: ERR1022426.contigs.RAST.CDS.2907 and ERR1022426.contigs.RAST.CDS.2905 and ERR1022426.contigs.RAST.CDS.2906

109. Major Facilitator (Mfs) Tcdb:2.A.18.6.3 (r1144)
   L-glutamate [extracellular space] + Sodium [extracellular space] => L-glutamate [cytosol] + Sodium [cytosol]
   Genes: ERR1022426.contigs.RAST.CDS.1435 or ERR1022426.contigs.RAST.CDS.1241 or ERR1022426.contigs.RAST.CDS.2199 or ERR1022426.contigs.RAST.CDS.3688

110. Y+Lat2 Utilized Transport (r1667)
   L-arginine [extracellular space] + Ornithine [cytosol] <=> L-arginine [cytosol] + Ornithine [extracellular space]
   Genes: ERR1022426.contigs.RAST.CDS.2420

111. Major Facilitator(MFS) TCDB:2.A.1.14.6 (r2137)
   Chloride [extracellular space] <=> Chloride [cytosol]
   Genes: ERR1022426.contigs.RAST.CDS.3358 or ERR1022426.contigs.RAST.CDS.1236

112. Copper transport via ABC system (Cuabc), EC 3.6.3.4
   ATP [cytosol] + Cu2+ [extracellular space] + Water [cytosol] => ADP [cytosol] + Cu2+ [cytosol] + proton [cytosol] + hydrogenphosphate [cytosol]
   Genes: ERR1022426.contigs.RAST.CDS.3308 or ERR1022426.contigs.RAST.CDS.3449 or ERR1022426.contigs.RAST.CDS.1964 or ERR1022426.contigs.RAST.CDS.1780 or ERR1022426.contigs.RAST.CDS.3306

113. Copper export via ATPase (Cut1), EC 3.6.3, 3.6.3.4
   ATP [cytosol] + Cu2+ [cytosol] + Water [cytosol] => ADP [cytosol] + Cu2+ [extracellular space] + proton [cytosol] + hydrogenphosphate [cytosol]
   Genes: ERR1022426.contigs.RAST.CDS.3308 or ERR1022426.contigs.RAST.CDS.3306 or ERR1022426.contigs.RAST.CDS.1780 or ERR1022426.contigs.RAST.CDS.3449 or ERR1022426.contigs.RAST.CDS.1964

114. potassium transport via uniport reversible (facilitated diffusion) (Kt1r)
   potassium [extracellular space] <=> potassium [cytosol]

115. potassium proton antiporter irreversible (Kt3)
   proton [extracellular space] + potassium [cytosol] => proton [cytosol] + potassium [extracellular space]
   Genes: (ERR1022426.contigs.RAST.CDS.312 or ERR1022426.contigs.RAST.CDS.3664) or ERR1022426.contigs.RAST.CDS.1079 or (ERR1022426.contigs.RAST.CDS.311 or ERR1022426.contigs.RAST.CDS.3663 or ERR1022426.contigs.RAST.CDS.1080)

116. magnesium transport via ABC system (MG2abc), EC 3.6.3.2
   ATP [cytosol] + Water [cytosol] + magnesium [extracellular space] => ADP [cytosol] + proton [cytosol] + magnesium [cytosol] + hydrogenphosphate [cytosol]

117. magnesium transport in/out via permease (no H+) (MGt5)
   magnesium [cytosol] <=> magnesium [extracellular space]
   Genes: ERR1022426.contigs.RAST.CDS.3167

118. D-ribose transport out via ABC system (RIBABCte)
   ATP [cytosol] + Water [cytosol] + D-ribose [cytosol] => ADP [cytosol] + proton [cytosol] + hydrogenphosphate [cytosol] + D-ribose [extracellular space]
   Genes: unknown genes and (ERR1022426.contigs.RAST.CDS.3715 or ERR1022426.contigs.RAST.CDS.3723) and ERR1022426.contigs.RAST.CDS.3716

119. D-ribose transport via ABC system (RIBabc), EC 3.6.3.17
   ATP [cytosol] + Water [cytosol] + D-ribose [extracellular space] => ADP [cytosol] + proton [cytosol] + hydrogenphosphate [cytosol] + D-ribose [cytosol]
   Genes: unknown gene and (ERR1022426.contigs.RAST.CDS.3715 or ERR1022426.contigs.RAST.CDS.3723) and ERR1022426.contigs.RAST.CDS.3716 and unknown gene